Transport, Outer Membrane in an organism or community that the file does not name
Subsystem of SRR9275357.asm1 (Gibbons-Lab/2021_microbiome_course_data), a genome-scale metabolic model of an organism or community that the file does not name. It holds 20 reactions.
The model file names no subsystems; reactions are grouped by the subsystem or pathway that their identifiers have in BiGG, VMH, KEGG or MetaCyc, so a group may be only a fragment of its pathway.

- 2,5-diketo-D-gluconate [extracellular space] ⇌ 2,5-diketo-D-gluconate [periplasm]. 2 5 diketo D gluconate transport via diffusion  extracellular to periplasm, no gene assigned.
- 2-Dehydro-D-gluconate [extracellular space] ⇌ 2-Dehydro-D-gluconate [periplasm]. Ketogluconate transport via diffusion  extracellular to periplasm, no gene assigned.
- 3-Oxoadipate [extracellular space] ⇌ 3-Oxoadipate [periplasm]. 3OXOADPt LPAREN ex RPAREN, no gene assigned.
- 4-Hydroxybenzoate [extracellular space] ⇌ 4-Hydroxybenzoate [periplasm]. 4-Hydroxybenzoate transport (extracellular), no gene assigned.
- Beta Alaninamide [extracellular space] ⇌ Beta Alaninamide [periplasm]. Beta Alaninamide transport via diffusion  extracellular to periplasm, no gene assigned.
- Benzyl alcohol [periplasm] ⇌ Benzyl alcohol [extracellular space]. Benzyl alcohol transport via diffusion (extraorganism to periplasm), no gene assigned.
- Carbon monoxide [extracellular space] ⇌ Carbon monoxide [periplasm]. Co transport via diffusion (extracellular to periplasm), spontaneous (no gene).
- Creatine cytosol [extracellular space] ⇌ Creatine cytosol [periplasm]. Creatine transport via diffusion  extracellular to periplasm, no gene assigned.
- Creatinine [extracellular space] ⇌ Creatinine [periplasm]. Creatinine transport via diffusion  extracellular to periplasm, no gene assigned.
- Fe(III)dicitrate [extracellular space] + H+ [periplasm] → Fe(III)dicitrate [periplasm] + H+ [cytosol]. Ferric-dicitrate transport via ton system (extracellular), no gene assigned.
- Fe-enterobactin [extracellular space] + H+ [periplasm] → Fe-enterobactin [periplasm] + H+ [cytosol]. Fe-enterobactin transport via ton system (extracellular), no gene assigned.
- Glutarate [extracellular space] ⇌ Glutarate [periplasm]. Glutarate transport via diffusion  extracellular to periplasm, no gene assigned.
- Bicarbonate [extracellular space] ⇌ Bicarbonate [periplasm]. Bicarbonate transport via diffusion (extracellular to periplasm), no gene assigned.
- Indole 3 acetate [periplasm] ⇌ Indole 3 acetate [extracellular space]. Indole 3 acetate transport  exterior, no gene assigned.
- Maltohexaose [extracellular space] → Maltohexaose [periplasm]. Maltohexaose transport via diffusion (extracellular to periplasm) irreversible, no gene assigned.
- Maltose [extracellular space] → Maltose [periplasm]. MaltoseMaltotriose transport via diffusion (extracellular to periplasm) irreversible, no gene assigned.
- Phenylethyl alcohol [extracellular space] ⇌ Phenylethyl alcohol [periplasm]. Phenylethanol transport difusion, no gene assigned.
- 3 hydroxy 5Z 8Z tetradecedienic acid [periplasm] ⇌ 3 hydroxy 5Z 8Z tetradecedienic acid [extracellular space]. R 3 Hydroxy acid transport diffusion C142  extracellularperiplasm, no gene assigned.
- H+ [periplasm] + Salmochelin-S4-Fe-III [extracellular space] → H+ [cytosol] + Salmochelin-S4-Fe-III [periplasm]. Salmochelin S4 Fe III transport via ton system extracellular, no gene assigned.
- 2 4 6 Trinitrotoluene [extracellular space] → 2 4 6 Trinitrotoluene [periplasm]. Trinitrotoluene transport via diffusion  extracellular to periplasm  irreversible, no gene assigned.